IAI1 (AuReMe/MeneVal): L-rhamnose degradation I
Organism: an organism or community that the file does not name
5 reactions and 4 genes.

1. L-rhamnose mutarotase
   α-L-rhamnopyranose -> β-L-rhamnopyranose  (cytosol)
   Genes: ECIAI1_4106

2. L-rhamnose isomerase
   β-L-rhamnopyranose <-> keto-L-rhamnulose  (cytosol)
   Genes: ECIAI1_4108

3. RXN-15356
   keto-L-rhamnulose -> L-rhamnulofuranose  (cytosol)

4. rhamnulokinase
   L-rhamnulofuranose + ATP -> H+ + L-rhamnulose 1-phosphate + ADP  (cytosol)
   Genes: ECIAI1_4109

5. rhamnulose-1-phosphate aldolase
   L-rhamnulose 1-phosphate <-> (S)-lactaldehyde + glycerone phosphate  (cytosol)
   Genes: ECIAI1_4107

Genes: ECIAI1_4108, ECIAI1_4109, ECIAI1_4107, ECIAI1_4106